One subsystem of AGORA2 Streptococcus mutans 15VF2, a genome-scale metabolic model of Streptococcus mutans 15VF2, version 2.01: 5 reactions and 7 genes.

1. Alanyl Aminopeptidase (Cys-Gly), EC 3.4.11.1, 3.4.11.2, 3.4.11.23, 3.4.13.-, 3.4.13.18
   L-cysteinylglycine + Water -> L-cysteine + Glycine  (cytosol)
   Genes: (I6L88_RS01955 or SMU40_RS04080) or SMU40_RS02140 or SMU40_RS03025

2. Gamma-Glutamylcysteine Synthetase, EC 6.3.2.2
   ATP + L-cysteine + L-glutamate -> ADP + gamma-L-Glutamyl-L-cysteine + proton + hydrogenphosphate  (cytosol)
   Genes: SMU40_RS01480

3. Glutathione Synthetase, EC 6.3.2.3
   ATP + gamma-L-Glutamyl-L-cysteine + Glycine -> ADP + Reduced glutathione + proton + hydrogenphosphate  (cytosol)
   Genes: SMU40_RS01480

4. glutathione disulfide reductase, EC 1.8.1.7
   2 Reduced glutathione + Nicotinamide adenine dinucleotide phosphate <-> Oxidized glutathione + proton + Nicotinamide adenine dinucleotide phosphate - reduced  (cytosol)
   Genes: SMU40_RS06120

5. trypanothione:hydroperoxide oxidoreductase
   N1,N8-Bis(glutathionyl)spermidine + Hydroperoxide <-> Water + ROH + Trypanothione disulfide  (cytosol)
   Genes: ahpC

Subsystem: Glutathione metabolism